One subsystem of KBase model GCF_000014865.1, a genome-scale metabolic model of Magnetococcus marinus MC-1: 13 reactions and 19 genes.
The model file names no subsystems; reactions are grouped by the subsystem or pathway that their identifiers have in BiGG, VMH, KEGG or MetaCyc, so a group may be only a fragment of its pathway.

- 2 H+ [cytosol] + H2 [cytosol] + Ubiquinone-8 [cytosol] -> 2 H+ [extracellular space] + Ubiquinol-8 [cytosol]. hydrogenase (ubiquinone-8: 2 protons) (EC 1.18.99.1), encoded by MMC1_RS01665.
- FADH2 + Ubiquinone-8 -> FAD + H+ + Ubiquinol-8 in the cytosol. succinate dehyrdogenase, encoded by MMC1_RS02235 and MMC1_RS19480.
- NADH [cytosol] + NADP [cytosol] + 2 H+ [extracellular space] <-> NAD [cytosol] + NADPH [cytosol] + 2 H+ [cytosol]. NAD(P) transhydrogenase (EC 1.6.1.1), encoded by MMC1_RS10855 and MMC1_RS10860.
- 2 H+ [cytosol] + Nitrate [cytosol] + Ubiquinol-8 [cytosol] -> H2O [cytosol] + 2 H+ [extracellular space] + Nitrite [cytosol] + Ubiquinone-8 [cytosol]. Nitrate reductase (Ubiquinol-8) (EC 1.7.99.4), encoded by MMC1_RS08110 or (MMC1_RS08100 and MMC1_RS08105 and MMC1_RS08095 and MMC1_RS08090).
- 2 H+ [cytosol] + Nitrate [cytosol] + Menaquinol 8 [cytosol] <-> H2O [cytosol] + 2 H+ [extracellular space] + Nitrite [cytosol] + Menaquinone 8 [cytosol]. Nitrate reductase (Menaquinol-8), encoded by MMC1_RS08110.
- H+ + (CH3)3NO + Menaquinol 8 <-> H2O + (CH3)3N + Menaquinone 8 in the cytosol. Trimethylamine N-oxide reductase (menaquinol 8), encoded by MMC1_RS09175 and MMC1_RS09180 and MMC1_RS09185.
- H+ + (CH3)3NO + 2-Demethylmenaquinol 8 <-> H2O + (CH3)3N + 2-Demethylmenaquinone 8 in the cytosol. Trimethylamine N-oxide reductase (demethylmenaquinol 8), encoded by MMC1_RS09185 and MMC1_RS09180 and MMC1_RS09175.
- NADH + H+ + 2-Demethylmenaquinone 8 -> NAD + 2-Demethylmenaquinol 8 in the cytosol. quinone reductase (EC 1.6.5.2, 1.6.5.3), encoded by MMC1_RS19250 and MMC1_RS04040.
- DMSO + 2-Demethylmenaquinol 8 <-> H2O + Methyl sulfide + 2-Demethylmenaquinone 8 in the cytosol. Dimethyl sulfoxide reductase (Demethylmenaquinol 8), encoded by MMC1_RS09175 and MMC1_RS09180 and MMC1_RS09185.
- DMSO + Menaquinol 8 <-> H2O + Methyl sulfide + Menaquinone 8 in the cytosol. Dimethyl sulfoxide reductase (Menaquinol 8), encoded by MMC1_RS09185 and MMC1_RS09180 and MMC1_RS09175.
- NADH + H+ + Menaquinone 8 -> NAD + Menaquinol 8 in the cytosol. NADH dehydrogenase (menaquinone-8 & 0 protons) (EC 1.6.5.3), encoded by MMC1_RS19250 and MMC1_RS04040.
- 0.5 O2 [cytosol] + 2 H+ [cytosol] + Menaquinol 8 [cytosol] -> H2O [cytosol] + 2 H+ [extracellular space] + Menaquinone 8 [cytosol]. cytochrome oxidase bd (menaquinol-8: 2 protons), encoded by MMC1_RS01865 or MMC1_RS01870 or MMC1_RS02225.
- Glycerol-3-phosphate + Menaquinone 8 -> Glycerone-phosphate + Menaquinol 8 in the cytosol. glycerol-3-phosphate dehydrogenase (menaquinone-8) (EC 1.1.99.5), encoded by MMC1_RS12955.

Subsystem: Oxidative Phosphorylation